N10-formyl-tetrahydrofolate biosynthesis in an organism or community that the file does not name
Subsystem of bin_145 (David-Lee86/min-com-choc), a genome-scale metabolic model of an organism or community that the file does not name. It holds 9 reactions and 7 genes.

reaction | equation | compartment | EC | gene rule | PMID
5-FORMYL-THF-CYCLO-LIGASE-RXN: 5-Formyltetrahydrofolate cyclo-ligase (ADP-forming) | a (6S)-5-formyltetrahydrofolate + ATP => a 5,10-methenyltetrahydrofolate + ADP + phosphate | cytosol | - | (bin_145_contig12_30510_30761_+) or (bin_145_contig12_30308_30469_+) | -
METHYLENETHFDEHYDROG-NADP-RXN: 5,10-methylenetetrahydrofolate:NADP+ oxidoreductase | a 5,10-methylenetetrahydrofolate + NADP+ <=> a 5,10-methenyltetrahydrofolate + NADPH | cytosol | - | bin_145_contig28_1_942_+ | -
METHENYLTHFCYCLOHYDRO-RXN: 5,10-Methenyltetrahydrofolate 5-hydrolase(decyclizing) | a 5,10-methenyltetrahydrofolate + H2O <=> an N10-formyltetrahydrofolate + H+ | cytosol | - | bin_145_contig28_1_942_+ | -
GLYOHMETRANS-RXN: 5,10-Methylenetetrahydrofolate:glycine hydroxymethyltransferase | L-serine + a tetrahydrofolate <=> glycine + a 5,10-methylenetetrahydrofolate + H2O | cytosol | - | bin_145_contig14_152103_153356_- | -
GCVMULTI-RXN: glycine synthase | glycine + a tetrahydrofolate + NAD+ => a 5,10-methylenetetrahydrofolate + ammonium + CO2 + NADH | cytosol | - | - | -
RXN-22438 | a 5,10-methylenetetrahydrofolate + NADH + H+ => a 5-methyltetrahydrofolate + NAD+ | cytosol | - | - | -
HOMOCYSMETB12-RXN: 5-Methyltetrahydrofolate:L-homocysteine S-methyltransferase | L-homocysteine + a 5-methyltetrahydrofolate => L-methionine + a tetrahydrofolate | cytosol | - | - | -
THYMIDYLATESYN-RXN: 5,10-Methylenetetrahydrofolate:dUMP C-methyltransferase | a 5,10-methylenetetrahydrofolate + dUMP => dTMP + a 7,8-dihydrofolate | cytosol | - | (bin_145_contig22_103448_104080_+) or (bin_145_contig1_93921_94715_-) | -
DIHYDROFOLATEREDUCT-RXN: 5,6,7,8-Tetrahydrofolate:NADP+ oxidoreductase | a 7,8-dihydrofolate + NADPH + H+ => a tetrahydrofolate + NADP+ | cytosol | - | bin_145_contig25_110055_110333_- | -

Genes: bin_145_contig28_1_942_+, bin_145_contig14_152103_153356_-, bin_145_contig22_103448_104080_+, bin_145_contig1_93921_94715_-, bin_145_contig25_110055_110333_-, bin_145_contig12_30510_30761_+, bin_145_contig12_30308_30469_+